KBase model GCF_000023445.1: Arginine and proline metabolism
Organism: Maridesulfovibrio salexigens DSM 2638
18 reactions and 14 genes.
The model file names no subsystems; reactions are grouped by the subsystem or pathway that their identifiers have in BiGG, VMH, KEGG or MetaCyc, so a group may be only a fragment of its pathway.

- FAD + L-Proline ⇌ FADH2 + 1-Pyrroline-5-carboxylate in the cytosol. Proline dehydrogenase (EC 1.5.99.8), encoded by DESAL_RS06160.
- NADP + L-Proline ⇌ NADPH + 2 H+ + 1-Pyrroline-5-carboxylate in the cytosol. L-Proline:NADP+ 5-oxidoreductase (EC 1.5.1.2), encoded by DESAL_RS08090.
- NAD + L-Proline ⇌ NADH + 2 H+ + 1-Pyrroline-5-carboxylate in the cytosol. L-Proline:NAD+ 5-oxidoreductase (EC 1.5.1.2), encoded by DESAL_RS08090.
- 2-Oxoglutarate + N-Acetylornithine ⇌ L-Glutamate + 2-Acetamido-5-oxopentanoate in the cytosol. N2-Acetyl-L-ornithine:2-oxoglutarate aminotransferase (EC 2.6.1.11), encoded by DESAL_RS08145 and DESAL_RS14010.
- ATP + L-Glutamate ⇌ ADP + L-Glutamyl 5-phosphate in the cytosol. ATP:L-glutamate 5-phosphotransferase (EC 2.7.2.11), encoded by DESAL_RS04260.
- NADPH + H+ + L-Glutamyl 5-phosphate → NADP + Phosphate + L-Glutamate5-semialdehyde in the cytosol. L-glutamate-5-semialdehyde:NADP+ 5-oxidoreductase (phosphorylating) (EC 1.2.1.41), encoded by DESAL_RS07705.
- L-Glutamate5-semialdehyde → H2O + H+ + 1-Pyrroline-5-carboxylate in the cytosol. L-glutamate 5-semialdehyde dehydratase (spontaneous), no gene assigned.
- 2-Oxoglutarate + Ornithine ⇌ L-Glutamate + L-Glutamate5-semialdehyde in the cytosol. L-Ornithine:2-oxo-acid aminotransferase (EC 2.6.1.13), encoded by DESAL_RS16950.
- Acetyl-CoA + L-Glutamate → CoA + H+ + N-Acetyl-L-glutamate in the cytosol. Acetyl-CoA:L-glutamate N-acetyltransferase (EC 2.3.1.1), encoded by DESAL_RS18635 and DESAL_RS01145.
- L-Glutamate + N-Acetylornithine ⇌ Ornithine + N-Acetyl-L-glutamate in the cytosol. N2-Acetyl-L-ornithine:L-glutamate N-acetyltransferase (EC 2.3.1.35), encoded by DESAL_RS01145.
- Ornithine + Carbamoylphosphate → Phosphate + H+ + Citrulline in the cytosol. Carbamoyl-phosphate:L-ornithine carbamoyltransferase (EC 2.1.3.3), encoded by DESAL_RS08930.
- Ornithine + H+ → CO2 + Putrescine in the cytosol. L-ornithine carboxy-lyase (putrescine-forming) (EC 4.1.1.17), no gene assigned.
- ATP + N-Acetyl-L-glutamate ⇌ ADP + n-acetylglutamyl-phosphate in the cytosol. ATP:N-acetyl-L-glutamate 5-phosphotransferase (EC 2.7.2.8), encoded by DESAL_RS04205.
- NADPH + H+ + n-acetylglutamyl-phosphate → NADP + Phosphate + 2-Acetamido-5-oxopentanoate in the cytosol. N-acetyl-L-glutamate-5-semialdehyde:NADP+ 5-oxidoreductase (phosphrylating) (EC 1.2.1.38), encoded by DESAL_RS14990.
- H2O + NAD + L-Glutamate5-semialdehyde → NADH + L-Glutamate + 2 H+ in the cytosol. L-Glutamate 5-semialdehyde:NAD+ oxidoreductase (EC 1.2.1.88, 1.5.1.12), encoded by DESAL_RS06160.
- H2O + L-Arginine → Ornithine + Urea in the cytosol. L-Arginine amidinohydrolase (EC 3.5.3.1), encoded by DESAL_RS03175.
- FAD + trans-4-Hydroxy-L-proline ⇌ FADH2 + 3-Hydroxy-L-1-pyrroline-5-carboxylate in the cytosol. trans-4-Hydroxy-L-proline:(acceptor) oxidoreductase (EC 1.5.-.-), encoded by DESAL_RS06160.
- H2O + Agmatine → NH3 + N-Carbamoylputrescine in the cytosol. Agmatine iminohydrolase (EC 3.5.3.12), encoded by DESAL_RS15140.

Genes: DESAL_RS04260, DESAL_RS18635, DESAL_RS01145, DESAL_RS06160, DESAL_RS08145, DESAL_RS14010, DESAL_RS04205, DESAL_RS03175, DESAL_RS08090, DESAL_RS07705, DESAL_RS16950, DESAL_RS14990, DESAL_RS15140, DESAL_RS08930